A KEGG organism pathway
Organism: Alteromonas sp. 76-1 (Prokaryotes > Bacteria > other Gammaproteobacteria > Alteromonas)
Genes are placed on KEGG's reference pathway by orthology. The organism may not use every step.
Only part of this genome's gene assignments is listed here.

## Reactions
  D-Mannose 1-phosphate <=> GDP-mannose. GTP + D-Mannose 1-phosphate <=> Diphosphate + GDP-mannose (R00885, EC 2.7.7.13). Catalysed by mannose-1-phosphate guanylyltransferase: ALT761_03625.

This pathway is O-Antigen nucleotide sugar biosynthesis - Alteromonas sp. 76-1.
KEGG pathway alte00541
Class: Metabolism > Glycan biosynthesis and metabolism
